1224745.3.PATRIC.KEGGprot.bhi (csbl/cdifficile_diet_interactions): Phenylalanine metabolism
Organism: an organism or community that the file does not name
14 reactions and 35 genes.
The model file names no subsystems; reactions are grouped by the subsystem or pathway that their identifiers have in BiGG, VMH, KEGG or MetaCyc, so a group may be only a fragment of its pathway.
Gene identifiers with a prefix, such as fbt:D770_25305, appear to be sequence matches in KEGG and can belong to other species.

1. 2-phenylacetamide amidohydrolase, EC 3.5.1.4
   2-Phenylacetamide + H2O + H+ <-> NH3 + PACT  (cytosol)
   Genes: fbt:D770_25305 or lagg:B0E33_10030 or vei:Veis_0353

2. Phenylacetate-Coa Ligase, EC 6.2.1.30
   ATP + CoA + PACT -> Phenylacetyl-CoA + PPi + AMP + 2 H+  (cytosol)
   Genes: dba:Dbac_1405 or dalk:DSCA_28400 or dwd:DSCW_47150

3. 3-Hydroxyadipyl-Coa Dehydrogenase, EC 1.1.1.157, 1.1.1.35
   (3S)-3-Hydroxyadipyl-CoA + NAD <-> 3-Oxoadipyl-CoA + NADH + H+  (cytosol)
   Genes: cdf:CD630_10580

4. Succinyl-CoA:acetyl-CoA C-acyltransferase, EC 2.3.1.-, 2.3.1.16, 2.3.1.174
   Acetyl-CoA + Succinyl-CoA <-> 3-Oxoadipyl-CoA + CoA  (cytosol)

5. N-Benzoylglycine amidohydrolase, EC 3.5.1.32
   Hippurate + H2O <-> Glycine + Benzoate  (cytosol)
   Genes: cpau:EHF44_05290 or bage:BADSM9389_38660 or aak:AA2016_6286 or ear:CCG31310 or aro:B0909_25700 or rtr:RTCIAT899_PC04550 or ngg:RG540_CH38170 or ngl:RG1141_CH37520 or bapi:BBC0122_000750 or moi:MOVS_09465 or cjj:CJJ81176_1004

6. Phenylalanine Transaminase, EC 2.6.1.1, 2.6.1.5, 2.6.1.57
   L-Glutamate + Phenylpyruvate <-> 2-Oxoglutarate + L-Phenylalanine  (cytosol)
   Genes: tep:TepRe1_2041 or cdf:CD630_15490 or cdf:CD630_13390 or pdc:CDIF630_03092 or mdv:C5Q96_00430 or cdf:CD630_23820 or cdf:CD630_22000

7. Phenylpropanoate:NAD+ delta2-oxidoreductase, EC 1.3.1.31
   (E)-Cinnamate + NADH + H+ <-> Phenylpropanoate + NAD  (cytosol)
   Genes: twi:Thewi_0323 or nth:Nther_1022 or tep:TepRe1_1798

8. 3-phenylpropanoate,NADH:oxygen oxidoreductase (2,3-hydroxylating), EC 1.14.12.19
   NADH + O2 + H+ + Phenylpropanoate -> cis-3-(3-carboxyethyl)-3,5-cyclohexadiene-1,2-diol + NAD  (cytosol)
   Genes: mten:GWK48_09685

9. Acetaldehyde Dehydrogenase (Acetylating), EC 1.2.1.10
   NAD + CoA + Acetaldehyde <-> NADH + Acetyl-CoA + H+  (cytosol)
   Genes: pdc:CDIF630_03250 or cdc:CD196_1792 or cdf:CD630_03340

10. 3-oxo-5,6-dehydrosuberyl-CoA thiolase, EC 2.3.1.16
   (5Z)-7-carboxy-3-oxohept-5-enoyl-CoA + CoA <-> 5-Carboxy-2-pentenoyl-CoA + Acetyl-CoA  (cytosol)
   Genes: nfa:NFA_41970

11. trans-Cinnamate,NADH:oxygen oxidoreductase (2,3-hydroxylating), EC 1.14.12.19
   NADH + O2 + H+ + (E)-Cinnamate -> cis-3-(3-Carboxyethenyl)-3,5-cyclohexadiene-1,2-diol + NAD  (cytosol)
   Genes: mten:GWK48_09685

12. Caffeoyl-CoA O-methyltransferase, EC 2.1.1.104
   Caffeoyl-CoA + S-Adenosyl-L-methionine <-> Feruloyl-CoA + S-Adenosyl-homocysteine + H+  (cytosol)
   Genes: bce:BC4378

13. Phenylpyruvate Dioxygenase, EC 1.13.11.27
   O2 + Phenylpyruvate -> 2-Hydroxyphenylacetate + CO2  (cytosol)
   Genes: eta:ETA_15010

14. 2-(1,2-Epoxy-1,2-Dihydrophenyl)Acetyl-Coa Isomerase, EC 5.3.3.18
   2-Oxepin-2(3H)-ylideneacetyl-CoA -> 2-(1,2-Epoxy-1,2-dihydrophenyl)acetyl-CoA  (cytosol)
   Genes: nfa:NFA_41970

Genes: fbt:D770_25305, lagg:B0E33_10030, vei:Veis_0353, cdf:CD630_10580, cpau:EHF44_05290, bage:BADSM9389_38660, aak:AA2016_6286, ear:CCG31310, aro:B0909_25700, rtr:RTCIAT899_PC04550, ngg:RG540_CH38170, ngl:RG1141_CH37520, bapi:BBC0122_000750, moi:MOVS_09465, cjj:CJJ81176_1004, tep:TepRe1_2041, cdf:CD630_15490, cdf:CD630_13390, pdc:CDIF630_03092, mdv:C5Q96_00430, cdf:CD630_23820, cdf:CD630_22000, twi:Thewi_0323, nth:Nther_1022, tep:TepRe1_1798, pdc:CDIF630_03250, cdc:CD196_1792, cdf:CD630_03340, mten:GWK48_09685, dba:Dbac_1405, dalk:DSCA_28400, dwd:DSCW_47150, bce:BC4378, eta:ETA_15010, nfa:NFA_41970